Folate metabolism in Helicobacter pylori Hp P 25
Subsystem of AGORA2 Helicobacter pylori Hp P 25, a genome-scale metabolic model of Helicobacter pylori Hp P 25, version 2.01. It holds 24 reactions and 20 genes.
Reactions are grouped by the subsystem they have in other AGORA2 strains.

1. 4-amino-4-deoxychorismate synthase (ADCS), EC 2.6.1.85
   chorismate + L-glutamine → 4-amino-4-deoxychorismate + L-glutamate  (cytoplasm)
   Genes: 992084.3.1697_21.peg or 992084.3.588_22.peg or 992084.3.589_22.peg

2. 4-aminobenzoate synthase (ADCL), EC 4.1.3.38
   4-amino-4-deoxychorismate → 4-Aminobenzoate + proton + Pyruvate  (cytoplasm)
   Genes: 992084.3.588_22.peg or 992084.3.589_22.peg

3. dihydropteroate synthase (DHPS), EC 2.5.1.15
   2-Amino-4-hydroxy-6-hydroxymethyl-7,8-dihydropteridine + 4-Aminobenzoate → Dihydropteroate + Water  (cytoplasm)
   Genes: AYS10_RS07240 or WP_000636060.1 or WP_000570983.1

4. dihydrofolate synthase (DHFS), EC 6.3.2.12
   ATP + Dihydropteroate + L-glutamate → ADP + 7,8-Dihydrofolate + proton + hydrogenphosphate  (cytoplasm)
   Genes: 992084.3.183_11_19.peg

5. dihydrofolate reductase (DHFOR2), EC 1.5.1.3
   7,8-Dihydrofolate + Nicotinamide adenine dinucleotide phosphate ⇌ Folate + Nicotinamide adenine dinucleotide phosphate - reduced  (cytoplasm)
   Genes: AYS10_RS07240

6. Dihydrofolate Reductase (DHFR), EC 1.5.1.3
   7,8-Dihydrofolate + proton + Nicotinamide adenine dinucleotide phosphate - reduced ⇌ Nicotinamide adenine dinucleotide phosphate + 5,6,7,8-Tetrahydrofolate  (cytoplasm)
   Genes: 992084.3.1635_13.peg

7. 5-Formyltetrahydrofolate:L-glutamate N-formiminotransferase (5MTHFGLUNFT)
   5-formyltetrahydrofolate(2-) + L-glutamate ⇌ proton + N-Formyl-L-glutamate + 5,6,7,8-Tetrahydrofolate  (cytoplasm)
   Genes: AYS10_RS06775 or WP_001223446.1

8. TetrahydrofolateL-glutamate gamma-ligase (ADP-forming) (FPGS_tm), EC 6.3.2.17
   ATP + L-glutamate + 5,6,7,8-Tetrahydrofolate → ADP + proton + hydrogenphosphate + Tetrahydrofolyl-[Glu](2)  (cytoplasm)
   Genes: 992084.3.183_11_19.peg

9. Glutamate formiminotransferase (EC 2.1.2.5) @ Glutamate formyltransferase (GLUFORT)
   5-Formiminotetrahydrofolate + L-glutamate ⇌ N-Formimidoyl-L-glutamate + proton + 5,6,7,8-Tetrahydrofolate  (cytoplasm)
   Genes: WP_001223446.1 or AYS10_RS06775

10. dihydropteroate synthase (FOLD3), EC 2.5.1.15
   2-Amino-4-hydroxy-6-hydroxymethyl-7,8-dihydropteridine diphosphate + 4-Aminobenzoate → Dihydropteroate + Diphosphate  (cytoplasm)
   Genes: 992084.3.1635_13.peg

11. Folylpolyglutamate Synthetase (10Fthf) (FPGS7), EC 6.3.2.17
   10-Formyltetrahydrofolate + ATP + 4 L-glutamate → 10-formyltetrahydrofolate-[Glu](5) + ADP + 3 Water + proton + hydrogenphosphate  (cytoplasm)
   Genes: (AYS10_RS00835 or WP_000797909.1) and AYS10_RS00835

12. Meso-diaminopimelate D-dehydrogenase (DAPMDH), EC 1.4.1.16
   meso-2,6-Diaminoheptanedioate + Water + Nicotinamide adenine dinucleotide phosphate ⇌ proton + L-2-Amino-6-oxopimelate + Nicotinamide adenine dinucleotide phosphate - reduced + Ammonium  (cytoplasm)
   Genes: 992084.3.584.peg

13. Dihydroneopterin triphosphate pyrophosphatase (DNTPPA), EC 3.6.1.-
   7,8-dihydroneopterin 3-triphosphate(4-) + Water → Dihydroneopterin monophosphate + proton + Diphosphate  (cytoplasm)

14. Dihydroneopterin monophosphate dephosphorylase (DNMPPA), EC 3.6.1.-
   Dihydroneopterin monophosphate + Water → Dihydroneopterin + hydrogenphosphate  (cytoplasm)

15. dihydroneopterin aldolase (DHNPA), EC 4.1.2.25
   Dihydroneopterin → 2-Amino-4-hydroxy-6-hydroxymethyl-7,8-dihydropteridine + glycolaldehyde  (cytoplasm)
   Genes: 992084.3.115_7.peg or 992084.3.1168_7.peg

16. 2-amino-4-hydroxy-6-hydroxymethyldihydropteridine diphosphokinase (HPPK), EC 2.7.6.3
   2-Amino-4-hydroxy-6-hydroxymethyl-7,8-dihydropteridine + ATP → 2-Amino-4-hydroxy-6-hydroxymethyl-7,8-dihydropteridine diphosphate + AMP + proton  (cytoplasm)
   Genes: 992084.3.720.peg

17. 5-Formethyltetrahydrofolate Cyclo-Ligase (FTHFCL), EC 6.3.3.2
   5-formyltetrahydrofolate(2-) + ATP → ADP + 5,10-Methenyltetrahydrofolate + hydrogenphosphate  (cytoplasm)
   Genes: AYS10_RS04865 or WP_000816561.1

18. Methenyltetrahydrofolate Cyclohydrolase (MTHFC), EC 3.5.4.9
   Water + 5,10-Methenyltetrahydrofolate ⇌ 10-Formyltetrahydrofolate + proton  (cytoplasm)
   Genes: AYS10_RS03945 and AYS10_RS03945

19. Methylenetetrahydrofolate Dehydrogenase (NADP) (MTHFD), EC 1.5.1.5
   5,10-Methylenetetrahydrofolate + Nicotinamide adenine dinucleotide phosphate ⇌ 5,10-Methenyltetrahydrofolate + Nicotinamide adenine dinucleotide phosphate - reduced  (cytoplasm)
   Genes: AYS10_RS03945 and AYS10_RS03945

20. GTP 7, 8-8, 9-Dihydrolase (r0120), EC 3.5.4.16
   GTP + Water → Formamidopyrimidine nucleoside triphosphate  (cytoplasm)
   Genes: AYS10_RS05695

21. Formamidopyrimidine Nucleoside Triphosphate 7, 8-8, 9-Dihydrolase (r0775), EC 3.5.4.16
   Formamidopyrimidine nucleoside triphosphate + Water → 2,5-Diaminopyrimidine nucleoside triphosphate + Formate + proton  (cytoplasm)
   Genes: AYS10_RS05695

22. GTP 7, 8-8, 9-Dihydrolase (r0777), EC 3.5.4.16
   2,5-Diaminopyrimidine nucleoside triphosphate → 2,5-Diamino-6-(5-triphosphoryl-3,4-trihydroxy-2-oxopentyl)- amino-4-oxopyrimidine  (cytoplasm)
   Genes: AYS10_RS05695

23. 2-Amino-4-Hydroxy-6- (Erythro-1, 2, 3-Trihydroxypropyl) Dihydropteridine Triphosphate 7, 8-8, 9-Dihydrolase (r0708), EC 3.5.4.16
   7,8-dihydroneopterin 3-triphosphate(4-) + Water → 2,5-Diamino-6-(5-triphosphoryl-3,4-trihydroxy-2-oxopentyl)- amino-4-oxopyrimidine  (cytoplasm)
   Genes: AYS10_RS05695

24. 5-Methyltetrahydrofolate:NAD+ Oxidoreductase / Ec:1.5.1.20 (r0792)
   5-Methyltetrahydrofolate + Nicotinamide adenine dinucleotide ⇌ 2 proton + 5,10-Methylenetetrahydrofolate + Nicotinamide adenine dinucleotide - reduced  (cytoplasm)